One subsystem of 888817.3 (emmamglass/ProbioticsAndWomensHealth), a genome-scale metabolic model of Streptococcus sanguinis SK405: 13 reactions and 15 genes.
The model file names no subsystems; reactions are grouped by the subsystem or pathway that their identifiers have in BiGG, VMH, KEGG or MetaCyc, so a group may be only a fragment of its pathway.
The model names genes by KEGG entries, such as dpm:FNV33_08635. These are probably homologs, not this organism's own genes.

reaction | equation | compartment | EC | gene rule | PMID
N-Acetyl-D-glucosamine 6-phosphate 2-epimerase | N-Acetyl-D-glucosamine 6-phosphate <=> N-Acetylmannosamine 6-phosphate | cytosol | 5.1.3.9 | dpm:FNV33_08635 or len:LEP3755_23670 | -
chitobiose N-acetylglucosaminohydrolase | Chitobiose + H2O <=> 2 N-Acetyl-beta-D-glucosamine | cytosol | 3.2.1.52 | ssa:SSA_1065 or aswu:HUW51_05890 or rmr:Rmar_0925 | -
UDP-N-acetylmuramate:NADP+ oxidoreductase | NADP + UDP-MurNAc <=> UDP-N-acetylglucosamine enolpyruvate + NADPH + H+ | cytosol | 1.1.1.158, 1.3.1.98 | ssa:SSA_1047 | -
UDP-N-acetylmuramate:NADP+ oxidoreductase | UDP-MurNAc + NAD <=> NADH + H+ + UDP-N-acetylglucosamine enolpyruvate | cytosol | 1.1.1.158, 1.3.1.98 | ssa:SSA_1047 | -
N-Acetyl-D-glucosamine-6-phosphate amidohydrolase | H2O + N-Acetyl-D-glucosamine 6-phosphate <=> Acetate + D-Glucosamine phosphate | cytosol | 3.5.1.25 | ssa:SSA_1893 | -
D-Glucosamine-6-Phosphate Aminohydrolase (Ketol Isomerizing) | D-Glucosamine phosphate + H2O <=> NH3 + 6-O-phosphonato-beta-D-fructofuranose | cytosol | 3.5.99.6 | ssa:SSA_0746 | -
Phosphoglucosamine Mutase | D-Glucosamine phosphate <=> D-Glucosamine1-phosphate | cytosol | 5.4.2.10 | ssa:SSA_0804 | -
Glucosamine-1-Phosphate N-Acetyltransferase | D-Glucosamine1-phosphate + Acetyl-CoA => CoA + H+ + N-Acetyl-D-glucosamine1-phosphate | cytosol | 2.3.1.157 | ssa:SSA_1642 | -
Udp-N-Acetylglucosamine Diphosphorylase | N-Acetyl-D-glucosamine1-phosphate + UTP <=> PPi + UDP-N-acetylglucosamine | cytosol | 2.7.7.23 | ssa:SSA_1642 | -
UDP-N-acetyl-D-glucosamine 2-epimerase | UDP-N-acetylglucosamine <=> UDP-N-acetyl-D-mannosamine | cytosol | 5.1.3.14 | ssa:SSA_0178 | -
Udp-N-Acetylglucosamine Hydro-Lyase (Inverting; Udp-2-Acetamido-2,6-Dideoxy-Beta-L-Arabino-Hexos-4-Ulose-Forming) | UDP-N-acetylglucosamine => UDP-2-acetamido-2,6-dideoxy-beta-L-arabino-4-hexulose + H2O | cytosol | 4.2.1.115 | samy:DB32_004138 | -
Phosphoenolpyruvate:Udp-N-Acetyl-D-Glucosamine 1-Carboxyvinyl-Transferase | UDP-N-acetylglucosamine + Phosphoenolpyruvate => UDP-N-acetylglucosamine enolpyruvate + Phosphate | cytosol | 2.5.1.7 | ssa:SSA_1494 or ssa:SSA_0791 | -
N-Acetylneuraminate pyruvate-lyase (N-acetyl-D-mannosamine-forming) | 5-acetamido-3,5-dideoxy-D-glycero-beta-D-galacto-non-2-ulopyranosonate <=> N-Acetyl-D-mannosamine + Pyruvate | cytosol | 4.1.3.3 | spw:SPCG_0850 | -

Subsystem: Amino sugar and nucleotide sugar metabolism